Drug metabolism - cytochrome P450 in Fructilactobacillus florum DSM 22689 = JCM 16035
Subsystem of Lactobacillus florum DSM 22689 = JCM 16035 (Tjmoutinho/Lactobacillus), a genome-scale metabolic model of Fructilactobacillus florum DSM 22689 = JCM 16035. It holds 3 reactions and 5 genes.
The model file names no subsystems; reactions are grouped by the subsystem or pathway that their identifiers have in BiGG, VMH, KEGG or MetaCyc, so a group may be only a fragment of its pathway.

1. 4-hydroxy-5-phenyltetrahydro-1,3-oxazin-2-one:NAD+ oxidoreductase, EC 1.1.1.1
   NAD + 4-Hydroxy-5-phenyltetrahydro-1,3-oxazin-2-one <=> NADH + H+ + 5-Phenyl-1,3-oxazinane-2,4-dione  (cytosol)
   Genes: 1423745_._3_._peg_._257 or 1423745_._3_._peg_._765 or 1423745_._3_._peg_._766 or 1423745_._3_._peg_._767 or 1423745_._3_._peg_._768

2. alcophosphamide:NAD+ oxidoreductase, EC 1.1.1.1
   NADH + H+ + Aldophosphamide <=> NAD + Alcophosphamide  (cytosol)
   Genes: 1423745_._3_._peg_._257 or 1423745_._3_._peg_._765 or 1423745_._3_._peg_._766 or 1423745_._3_._peg_._767 or 1423745_._3_._peg_._768

3. 2-phenyl-1,3-propanediol monocarbamate:NAD+ oxidoreductase, EC 1.1.1.1
   NAD + 2-Phenyl-1,3-propanediol monocarbamate <=> NADH + H+ + 3-Carbamoyl-2-phenylpropionaldehyde  (cytosol)
   Genes: 1423745_._3_._peg_._257 or 1423745_._3_._peg_._765 or 1423745_._3_._peg_._766 or 1423745_._3_._peg_._767 or 1423745_._3_._peg_._768